Cyanoamino acid metabolism - Staphylococcus aureus subsp. aureus HO 5096 0412 (MRSA)
KEGG pathway sux00460
Organism: Staphylococcus aureus subsp. aureus HO 5096 0412 (MRSA) (Prokaryotes > Bacteria > Bacilli > Staphylococcus)
The steps and any description are KEGG's general ones. This genome's genes are matched to them by orthology.
Class: Metabolism > Metabolism of other amino acids

Reactions:
- L-Asparagine => L-Aspartate. L-Asparagine + H2O <=> L-Aspartate + Ammonia (R00485, EC 3.5.1.1). Catalysed by L-asparaginase: SAEMRSA15_13380.
- 3-Cyano-L-alanine => gamma-Glutamyl-beta-cyanoalanine. 3-Cyano-L-alanine + L-Glutamate <=> gamma-Glutamyl-beta-cyanoalanine + H2O (R03970, EC 2.3.2.2). Catalysed by gamma-glutamyltranspeptidase / glutathione hydrolase: SAEMRSA15_01680.
- 3-Aminopropiononitrile => gamma-Glutamyl-beta-aminopropiononitrile. 3-Aminopropiononitrile + L-Glutamate <=> gamma-Glutamyl-beta-aminopropiononitrile + H2O (R03971, EC 2.3.2.2). Catalysed by gamma-glutamyltranspeptidase / glutathione hydrolase: SAEMRSA15_01680.
- Glycine <=> L-Serine. 5,10-Methylenetetrahydrofolate + Glycine + H2O <=> Tetrahydrofolate + L-Serine (R00945, EC 2.1.2.1). Catalysed by glycine hydroxymethyltransferase: glyA (SAEMRSA15_20210).
